L-arginine biosynthesis I (via L-ornithine) in Ectocarpus
Subsystem of phaeogem Ectocarpus sp2 MALE, a genome-scale metabolic model of Ectocarpus. It holds 4 reactions and 14 genes.

1. Carbon-dioxide:L-glutamine amido-ligase (ADP-forming, (CARBPSYN-RXN)
   2 ATP + L-glutamine + hydrogencarbonate + H2O -> L-glutamate + carbamoyl phosphate + 2 ADP + phosphate + 2 H+  (cytosol)
   Genes: (Ecto_sp2_M_contig7107_14118_1) or (Ecto_sp2_M_contig250_6953_1) or (Ecto_sp2_M_contig1018_159_1) or (Ecto_sp2_M_contig1018_161_1) or (Ecto_sp2_M_contig1018_160_1) or (Ecto_sp2_M_contig2884_7842_1) or (Ecto_sp2_M_contig17485_4527_1) or (Ecto_sp2_M_contig1018_161_1 and Ecto_sp2_M_contig1018_162_1 and Ecto_sp2_M_contig250_6953_1) or (Ecto_sp2_M_contig18813_5055_1) or (Ecto_sp2_M_contig6450_13347_1 and Ecto_sp2_M_contig10994_783_1 and Ecto_sp2_M_contig17485_4527_1 and Ecto_sp2_M_contig7107_14118_1) or (Ecto_sp2_M_contig10994_783_1 and Ecto_sp2_M_contig7107_14118_1) or (Ecto_sp2_M_contig6450_13347_1) or (Ecto_sp2_M_contig1018_162_1) or (Ecto_sp2_M_contig6450_13347_1 and Ecto_sp2_M_contig17485_4527_1)

2. Carbamoyl-phosphate:L-ornithine carbamoyltransferase (ORNCARBAMTRANSFER-RXN)
   L-ornithine + carbamoyl phosphate <-> H+ + L-citrulline + phosphate  (cytosol)
   Genes: Ecto_sp2_M_contig61_12902_1

3. L-Citrulline:L-aspartate ligase (AMP-forming) (ARGSUCCINSYN-RXN)
   L-aspartate + L-citrulline + ATP -> H+ + L-arginino-succinate + diphosphate + AMP  (cytosol)
   Genes: Ecto_sp2_M_contig1231_1715_1

4. N-(L-Argininosuccinate) arginie-lyase (ARGSUCCINLYA-RXN)
   L-arginino-succinate <-> L-arginine + fumarate  (cytosol)
   Genes: Ecto_sp2_M_contig11425_1106_1